Pathway: Monobactam biosynthesis - Staphylococcus epidermidis ATCC 12228
KEGG pathway sep00261
Organism: Staphylococcus epidermidis ATCC 12228 (Prokaryotes > Bacteria > Bacilli > Staphylococcus)
Projected from a reference pathway through KEGG orthologs, so not all of it need apply to this organism.
Class: Metabolism > Biosynthesis of other secondary metabolites

Reactions
L-Aspartate => 4-Phospho-L-aspartate. ATP + L-Aspartate <=> ADP + 4-Phospho-L-aspartate (R00480, EC 2.7.2.4). Catalysed by aspartate kinase: SE_1008, SE_1073.
Sulfate => Adenylyl sulfate. ATP + Sulfate <=> Diphosphate + Adenylyl sulfate (R00529, EC 2.7.7.4). Catalysed by sulfate adenylyltransferase: SE_2175.
Pyruvate + L-Aspartate 4-semialdehyde => (2S,4S)-4-Hydroxy-2,3,4,5-tetrahydrodipicolinate. L-Aspartate 4-semialdehyde + Pyruvate <=> (2S,4S)-4-Hydroxy-2,3,4,5-tetrahydrodipicolinate + H2O (R10147, EC 4.3.3.7). Catalysed by 4-hydroxy-tetrahydrodipicolinate synthase: SE_1075.
(2S,4S)-4-Hydroxy-2,3,4,5-tetrahydrodipicolinate => 2,3,4,5-Tetrahydrodipicolinate. 2,3,4,5-Tetrahydrodipicolinate + NAD+ + H2O <=> (2S,4S)-4-Hydroxy-2,3,4,5-tetrahydrodipicolinate + NADH + H+ (R04198, EC 1.17.1.8). Catalysed by 4-hydroxy-tetrahydrodipicolinate reductase: SE_1076.
(2S,4S)-4-Hydroxy-2,3,4,5-tetrahydrodipicolinate => 2,3,4,5-Tetrahydrodipicolinate. 2,3,4,5-Tetrahydrodipicolinate + NADP+ + H2O <=> (2S,4S)-4-Hydroxy-2,3,4,5-tetrahydrodipicolinate + NADPH + H+ (R04199, EC 1.17.1.8). Catalysed by 4-hydroxy-tetrahydrodipicolinate reductase: SE_1076.

Other genes on the map
SE_1074: aspartate semialdehyde dehydrogenase [K00133; EC 1.2.1.11]
